creole_kbase (oquinterol/GEMs-Phureja-Creole): Pyrimidine metabolism
Organism: an organism or community that the file does not name
59 reactions.
The model file names no subsystems; reactions are grouped by the subsystem or pathway that their identifiers have in BiGG, VMH, KEGG or MetaCyc, so a group may be only a fragment of its pathway.

1. UDP diphosphohydrolase (rxn00116_c0), EC 3.6.1.6, 3.6.1.5
   H2O + UDP <=> Phosphate + 2 H+ + UMP  (cytosol)

2. ATP:nucleoside-phosphate phosphotransferase (rxn00119_c0), EC 2.7.4.4, 2.7.4.22, 2.7.4.14
   ATP + H+ + UMP <=> ADP + UDP  (cytosol)

3. Uridine 5'-monophosphate phosphohydrolase (rxn00708_c0), EC 3.1.3.5
   H2O + UMP <=> Phosphate + Uridine  (cytosol)

4. Uridine ribohydrolase (rxn15118_c0), EC 3.2.2.3
   H2O + Uridine <=> Uracil + beta-D-Ribofuranose  (cytosol)

5. Orotidine-5'-phosphate carboxy-lyase (rxn00710_c0), EC 4.1.1.23
   H+ + Orotidylic acid <=> CO2 + UMP  (cytosol)

6. UDP diphosphohydrolase (rxn00116_g0), EC 3.6.1.6, 3.6.1.5
   H2O + UDP <=> Phosphate + 2 H+ + UMP  (g0)

7. ATP:nucleoside-diphosphate phosphatransferase (rxn00117_c0), EC 2.7.4.6
   ATP + UDP <=> ADP + UTP  (cytosol)

8. UTP diphosphohydrolase (rxn00120_c0), EC 3.6.1.15, 3.6.1.39, 3.6.1.5
   H2O + UTP <=> Phosphate + UDP + H+  (cytosol)

9. UTP:ammonia ligase(ADP-forming) (rxn00412_c0), EC 6.3.4.2
   H2O + ATP + L-Glutamine + UTP <=> ADP + Phosphate + L-Glutamate + CTP + 2 H+  (cytosol)

10. CTP diphosphohydrolase (rxn00408_c0), EC 3.6.1.15, 3.6.1.5
   H2O + CTP <=> Phosphate + H+ + CDP  (cytosol)

11. ATP:CMP phosphotransferase (rxn00364_c0), EC 2.7.4.25, 2.7.4.14
   ATP + CMP + H+ <=> ADP + CDP  (cytosol)

12. CDP diphosphohydrolase (rxn00366_c0), EC 3.6.1.6, 3.6.1.5
   H2O + CDP <=> Phosphate + CMP + 2 H+  (cytosol)

13. ATP:nucleoside-diphosphate phosphatransferase (rxn00409_c0), EC 2.7.4.6
   ATP + CDP <=> ADP + CTP  (cytosol)

14. ATP:nucleoside-diphosphate phosphatransferase (rxn00117_d0), EC 2.7.4.6
   ATP + UDP <=> ADP + UTP  (d0)

15. ATP:nucleoside-diphosphate phosphatransferase (rxn00117_m0), EC 2.7.4.6
   ATP + UDP <=> ADP + UTP  (m0)

16. ATP:nucleoside-diphosphate phosphatransferase (rxn00117_n0), EC 2.7.4.6
   ATP + UDP <=> ADP + UTP  (n0)

17. ATP:nucleoside-diphosphate phosphatransferase (rxn00117_x0), EC 2.7.4.6
   ATP + UDP <=> ADP + UTP  (compartment x0)

18. UTP diphosphohydrolase (rxn00120_g0), EC 3.6.1.15, 3.6.1.39, 3.6.1.5
   H2O + UTP <=> Phosphate + UDP + H+  (g0)

19. Cytidine-5'-monophosphate phosphohydrolase (rxn00363_c0), EC 3.1.3.5, 3.1.3.91
   H2O + CMP <=> Phosphate + Cytidine  (cytosol)

20. CTP diphosphohydrolase (rxn00408_g0), EC 3.6.1.15, 3.6.1.5
   H2O + CTP <=> Phosphate + H+ + CDP  (g0)

21. CDP diphosphohydrolase (rxn00366_g0), EC 3.6.1.6, 3.6.1.5
   H2O + CDP <=> Phosphate + CMP + 2 H+  (g0)

22. ATP:nucleoside-diphosphate phosphatransferase (rxn00409_d0), EC 2.7.4.6
   ATP + CDP <=> ADP + CTP  (d0)

23. ATP:nucleoside-diphosphate phosphatransferase (rxn00409_m0), EC 2.7.4.6
   ATP + CDP <=> ADP + CTP  (m0)

24. ATP:nucleoside-diphosphate phosphatransferase (rxn00409_n0), EC 2.7.4.6
   ATP + CDP <=> ADP + CTP  (n0)

25. ATP:nucleoside-diphosphate phosphatransferase (rxn00409_x0), EC 2.7.4.6
   ATP + CDP <=> ADP + CTP  (compartment x0)

26. Carbon-dioxide:L-glutamine amido-ligase (ADP-forming, (rxn00414_d0), EC 6.3.5.5
   H2O + 2 ATP + L-Glutamine + H2CO3 <=> 2 ADP + Phosphate + L-Glutamate + 2 H+ + Carbamoylphosphate  (d0)

27. Carbamoyl-phosphate:L-aspartate carbamoyltransferase (rxn01018_d0), EC 2.1.3.2
   L-Aspartate + Carbamoylphosphate <=> Phosphate + H+ + N-Carbamoyl-L-aspartate  (d0)

28. (S)-Dihydroorotate amidohydrolase (rxn01465_d0), EC 3.5.2.3
   H2O + S-Dihydroorotate <=> H+ + N-Carbamoyl-L-aspartate  (d0)

29. UMP:pyrophosphate phosphoribosyltransferase (rxn00711_d0), EC 2.4.2.9
   PPi + H+ + UMP <=> Uracil + PRPP  (d0)

30. 5,6-Dihydrouracil:NADP+ oxidoreductase (rxn00720_d0), EC 1.3.1.2
   NADP + Hydrouracil <=> NADPH + H+ + Uracil  (d0)

31. dCMP aminohydrolase (rxn01217_c0), EC 3.5.4.12
   H2O + H+ + dCMP <=> NH3 + dUMP  (cytosol)

32. dUTP nucleotidohydrolase (rxn01519_c0), EC 3.6.1.23, 3.6.1.19
   H2O + dUTP <=> PPi + 2 H+ + dUMP  (cytosol)

33. 5,10-Methylenetetrahydrofolate:dUMP C-methyltransferase (rxn01520_c0), EC 2.1.1.45
   5-10-Methylenetetrahydrofolate + dUMP <=> dTMP + Dihydrofolate  (cytosol)

34. dTDP diphosphohydrolase (rxn01511_c0), EC 3.6.1.6, 3.6.1.5
   H2O + dTDP <=> Phosphate + 2 H+ + dTMP  (cytosol)

35. ATP:dTMP phosphotransferase (rxn01513_c0), EC 2.7.4.12, 2.7.4.9, 2.7.4.13
   ATP + H+ + dTMP <=> ADP + dTDP  (cytosol)

36. ATP:nucleoside-diphosphate phosphatransferase (rxn01512_c0), EC 2.7.4.6
   ATP + dTDP <=> ADP + TTP  (cytosol)

37. dTTP nucleotidohydrolase (rxn01514_c0), EC 3.6.1.15, 3.6.1.39, 3.6.1.5
   H2O + TTP <=> Phosphate + H+ + dTDP  (cytosol)

38. Orotidine-5'-phosphate:pyrophosphate phosphoribosyltransferase (rxn01362_c0), EC 2.4.2.10
   PPi + H+ + Orotidylic acid <=> PRPP + Orotate  (cytosol)

39. (S)-Dihydroorotate amidohydrolase (rxn01465_c0), EC 3.5.2.3
   H2O + S-Dihydroorotate <=> H+ + N-Carbamoyl-L-aspartate  (cytosol)

40. ATP:nucleoside-diphosphate phosphatransferase (rxn01512_d0), EC 2.7.4.6
   ATP + dTDP <=> ADP + TTP  (d0)

41. ATP:nucleoside-diphosphate phosphatransferase (rxn01512_n0), EC 2.7.4.6
   ATP + dTDP <=> ADP + TTP  (n0)

42. ATP:nucleoside-diphosphate phosphatransferase (rxn01512_x0), EC 2.7.4.6
   ATP + dTDP <=> ADP + TTP  (compartment x0)

43. ATP:dTMP phosphotransferase (rxn01513_m0), EC 2.7.4.12, 2.7.4.9, 2.7.4.13
   ATP + H+ + dTMP <=> ADP + dTDP  (m0)

44. ATP:nucleoside-diphosphate phosphatransferase (rxn01512_m0), EC 2.7.4.6
   ATP + dTDP <=> ADP + TTP  (m0)

45. dTTP nucleotidohydrolase (rxn01514_g0), EC 3.6.1.15, 3.6.1.39, 3.6.1.5
   H2O + TTP <=> Phosphate + H+ + dTDP  (g0)

46. dTDP diphosphohydrolase (rxn01511_g0), EC 3.6.1.6, 3.6.1.5
   H2O + dTDP <=> Phosphate + 2 H+ + dTMP  (g0)

47. 5,6-Dihydrouracil amidohydrolase (rxn01626_c0), EC 3.5.2.2
   H2O + Hydrouracil <=> H+ + 3-Ureidopropanoate  (cytosol)

48. N-Carbamoyl-beta-alanine amidohydrolase (rxn00654_c0), EC 3.5.1.6
   H2O + 2 H+ + 3-Ureidopropanoate <=> CO2 + NH3 + beta-Alanine  (cytosol)

49. 5,6-Dihydrouracil amidohydrolase (rxn01626_r0), EC 3.5.2.2
   H2O + Hydrouracil <=> H+ + 3-Ureidopropanoate  (r0)

50. ATP:nucleoside-diphosphate phosphatransferase (rxn01673_c0), EC 2.7.4.6
   ATP + dCDP <=> ADP + dCTP  (cytosol)

51. ATP:nucleoside-diphosphate phosphatransferase (rxn01673_d0), EC 2.7.4.6
   ATP + dCDP <=> ADP + dCTP  (d0)

52. ATP:nucleoside-diphosphate phosphatransferase (rxn01673_m0), EC 2.7.4.6
   ATP + dCDP <=> ADP + dCTP  (m0)

53. ATP:nucleoside-diphosphate phosphatransferase (rxn01673_n0), EC 2.7.4.6
   ATP + dCDP <=> ADP + dCTP  (n0)

54. ATP:nucleoside-diphosphate phosphatransferase (rxn01673_x0), EC 2.7.4.6
   ATP + dCDP <=> ADP + dCTP  (compartment x0)

55. ATP:nucleoside-diphosphate phosphatransferase (rxn01678_c0), EC 2.7.4.6
   ATP + dUDP <=> ADP + dUTP  (cytosol)

56. ATP:nucleoside-diphosphate phosphatransferase (rxn01678_d0), EC 2.7.4.6
   ATP + dUDP <=> ADP + dUTP  (d0)

57. ATP:nucleoside-diphosphate phosphatransferase (rxn01678_m0), EC 2.7.4.6
   ATP + dUDP <=> ADP + dUTP  (m0)

58. ATP:nucleoside-diphosphate phosphatransferase (rxn01678_n0), EC 2.7.4.6
   ATP + dUDP <=> ADP + dUTP  (n0)

59. ATP:nucleoside-diphosphate phosphatransferase (rxn01678_x0), EC 2.7.4.6
   ATP + dUDP <=> ADP + dUTP  (compartment x0)